De Novo Triacylglycerol Biosynthesis TG(14:1(9Z)/20:1(11Z)/22:4(7Z,10Z,13Z,16Z)) (SMP0020871, PW021746)

Organism: Homo sapiens
Category: Metabolic

Description
A triglyceride (TG, triacylglycerol, TAG, or triacylglyceride) is an ester derived from glycerol and three fatty acids. Triglycerides are the main constituents of body fat in humans and other animals, as well as vegetable fat. They are also present in the blood to enable the bidirectional transference of adipose fat and blood glucose from the liver, and are a major component of human skin oils. (Wikipedia) De novo biosynthesis of triglycerides is also known as the phosphatidic acid pathway, and it is mainly associated with the liver and adipose tissue. All membrane-localized enzymes are coloured dark green in the image. First, dihydroxyacetone phosphate (or glycerone phosphate) from glycolysis is used by the cytosolic enzyme glycerol-3-phosphate dehydrogenase [NAD(+)] to synthesize sn-glycerol 3-phosphate. Second, the mitochondrial outer membrane enzyme glycerol-3-phosphate acyltransferase esterifies an acyl-group to the sn-1 position of sn-glycerol 3-phosphate to form 1-acyl-sn-glycerol 3-phosphate (lysophosphatidic acid or LPA). The next three steps are localized to the endoplasmic reticulum membrane. The enzyme 1-acyl-sn-glycerol-3-phosphate acyltransferase converts LPA into phosphatidic acid (1,2-diacyl-sn-glycerol 3-phosphate) by esterifying an acyl-group to the sn-2 position of the glycerol backbone. Next, magnesium-dependent phosphatidate phosphatase catalyzes the conversion of phosphatidic acid into diacylglycerol. Last, the enzyme diacylglycerol O-acyltransferase synthesizes triacylglycerol from diacylglycerol and a fatty acyl-CoA.

Reactions and transport
1. NADH + Dihydroxyacetone phosphate + Hydrogen Ion => NAD + Glycerol 3-phosphate; enzyme: Glycerol-3-phosphate dehydrogenase [NAD(+)], cytoplasmic (GPD1)
2. Myristoleoyl-CoA + Glycerol 3-phosphate => Coenzyme A + LPA(14:1(9Z)/0:0); enzyme: Glycerol-3-phosphate acyltransferase 1, mitochondrial (GPAM)
3. Gondoyl-CoA + LPA(14:1(9Z)/0:0) => Coenzyme A + PA(14:1(9Z)/20:1(11Z)); enzyme: 1-acyl-sn-glycerol-3-phosphate acyltransferase alpha (AGPAT1)
4. Water + PA(14:1(9Z)/20:1(11Z)) => DG(14:1(9Z)/20:1(11Z)/0:0) + Phosphate; enzyme: Phosphatidate phosphatase LPIN1 (LPIN1)
5. DG(14:1(9Z)/20:1(11Z)/0:0) + Adrenoyl-CoA => Coenzyme A + TG(14:1(9Z)/20:1(11Z)/22:4(7Z,10Z,13Z,16Z)); enzyme: Diacylglycerol O-acyltransferase 1 (DGAT1)

Linked pathways
Glycolysis via Dihydroxyacetone phosphate

Proteins
Glycerol-3-phosphate acyltransferase 1, mitochondrial (GPAM, Q9HCL2); Glycerol-3-phosphate dehydrogenase [NAD(+)], cytoplasmic (GPD1, P21695); 1-acyl-sn-glycerol-3-phosphate acyltransferase alpha (AGPAT1, Q99943); Diacylglycerol O-acyltransferase 1 (DGAT1, O75907); Phosphatidate phosphatase LPIN1 (LPIN1, Q14693)

Metabolites
Adrenoyl-CoA; Coenzyme A; DG(14:1(9Z)/20:1(11Z)/0:0); Dihydroxyacetone phosphate; Glycerol 3-phosphate; Gondoyl-CoA; Hydrogen Ion; LPA(14:1(9Z)/0:0); Myristoleoyl-CoA; NAD; NADH; PA(14:1(9Z)/20:1(11Z)); Phosphate; TG(14:1(9Z)/20:1(11Z)/22:4(7Z,10Z,13Z,16Z)); Water

References
PMID 18238778, PMID 21873652, PMID 16214399, PMID 8944226, PMID 24549054, PMID 7772607, PMID 14702039, PMID 17974005